Pathway: Biosynthesis of nucleotide sugars - Alteromonas macleodii English Channel 673
KEGG pathway amg01250
Organism: Alteromonas macleodii English Channel 673 (Prokaryotes > Bacteria > other Gammaproteobacteria > Alteromonas)
Derived from the reference map by orthology, which does not show that the pathway is active here.
Class: Pathway map

## UDP-MurNAc biosynthesis, Fru-6P => UDP-MurNAc (module M00995, complete in this genome)
1) D-Fructose 6-phosphate => D-Glucosamine 6-phosphate. L-Glutamine + D-Fructose 6-phosphate <=> L-Glutamate + D-Glucosamine 6-phosphate (R00768, EC 2.6.1.16). Catalysed by glutamine---fructose-6-phosphate transaminase (isomerizing): AMEC673_14180, AMEC673_18515.
2) D-Glucosamine 6-phosphate => alpha-D-Glucosamine 1-phosphate. alpha-D-Glucosamine 1-phosphate <=> D-Glucosamine 6-phosphate (R02060, EC 5.4.2.10). Catalysed by phosphoglucosamine mutase: glmM (AMEC673_08765).
3) alpha-D-Glucosamine 1-phosphate => N-Acetyl-alpha-D-glucosamine 1-phosphate. Acetyl-CoA + alpha-D-Glucosamine 1-phosphate <=> CoA + N-Acetyl-alpha-D-glucosamine 1-phosphate (R05332, EC 2.3.1.157). Catalysed by bifunctional UDP-N-acetylglucosamine pyrophosphorylase / glucosamine-1-phosphate N-acetyltransferase: AMEC673_18530.
4) N-Acetyl-alpha-D-glucosamine 1-phosphate => UDP-N-acetyl-alpha-D-glucosamine. UTP + N-Acetyl-alpha-D-glucosamine 1-phosphate <=> Diphosphate + UDP-N-acetyl-alpha-D-glucosamine (R00416, EC 2.7.7.23). Catalysed by bifunctional UDP-N-acetylglucosamine pyrophosphorylase / glucosamine-1-phosphate N-acetyltransferase: AMEC673_18530.
5) UDP-N-acetyl-alpha-D-glucosamine => UDP-N-acetyl-3-(1-carboxyvinyl)-D-glucosamine. Phosphoenolpyruvate + UDP-N-acetyl-alpha-D-glucosamine <=> UDP-N-acetyl-3-(1-carboxyvinyl)-D-glucosamine + Orthophosphate (R00660, EC 2.5.1.7). Catalysed by UDP-N-acetylglucosamine 1-carboxyvinyltransferase: AMEC673_03690.
6) UDP-N-acetyl-3-(1-carboxyvinyl)-D-glucosamine => UDP-N-acetylmuramate. UDP-N-acetylmuramate + NAD+ <=> UDP-N-acetyl-3-(1-carboxyvinyl)-D-glucosamine + NADH + H+ (R03191, EC 1.3.1.98). Catalysed by UDP-N-acetylmuramate dehydrogenase: murB (AMEC673_16770). Alternatively: UDP-N-acetylmuramate + NADP+ <=> UDP-N-acetyl-3-(1-carboxyvinyl)-D-glucosamine + NADPH + H+ (R03192, EC 1.3.1.98). Catalysed by UDP-N-acetylmuramate dehydrogenase: murB.

## CMP-KDO biosynthesis, ribulose-5P => CMP-KDO (module M00063, complete in this genome)
1) D-Ribulose 5-phosphate => D-Arabinose 5-phosphate. D-Arabinose 5-phosphate <=> D-Ribulose 5-phosphate (R01530, EC 5.3.1.13). Catalysed by arabinose-5-phosphate isomerase: AMEC673_03650.
2) D-Arabinose 5-phosphate => 3-Deoxy-D-manno-octulosonate 8-phosphate. 3-Deoxy-D-manno-octulosonate 8-phosphate + Orthophosphate <=> Phosphoenolpyruvate + D-Arabinose 5-phosphate + H2O (R03254, EC 2.5.1.55). Catalysed by 2-dehydro-3-deoxyphosphooctonate aldolase (KDO 8-P synthase): AMEC673_06960.
3) 3-Deoxy-D-manno-octulosonate 8-phosphate => 3-Deoxy-D-manno-octulosonate. 3-Deoxy-D-manno-octulosonate 8-phosphate + H2O <=> 3-Deoxy-D-manno-octulosonate + Orthophosphate (R03350, EC 3.1.3.45). Catalysed by 3-deoxy-D-manno-octulosonate 8-phosphate phosphatase (KDO 8-P phosphatase): AMEC673_03645.
4) 3-Deoxy-D-manno-octulosonate => CMP-3-deoxy-D-manno-octulosonate. CTP + 3-Deoxy-D-manno-octulosonate <=> Diphosphate + CMP-3-deoxy-D-manno-octulosonate (R03351, EC 2.7.7.38). Catalysed by 3-deoxy-manno-octulosonate cytidylyltransferase (CMP-KDO synthetase): AMEC673_09345.

## dTDP-L-Rha biosynthesis, Glc-1P => dTDP-L-Rha (module M00793, complete in this genome)
1) D-Glucose 1-phosphate => dTDP-glucose. dTTP + D-Glucose 1-phosphate <=> Diphosphate + dTDP-glucose (R02328, EC 2.7.7.24). Catalysed by glucose-1-phosphate thymidylyltransferase: AMEC673_16855.
2) dTDP-glucose => dTDP-4-oxo-6-deoxy-D-glucose. dTDP-glucose <=> dTDP-4-oxo-6-deoxy-D-glucose + H2O (R06513, EC 4.2.1.46). Catalysed by dTDP-glucose 4,6-dehydratase: AMEC673_16840.
3) dTDP-4-oxo-6-deoxy-D-glucose <=> dTDP-4-dehydro-beta-L-rhamnose (R06514, EC 5.1.3.13). Catalysed by dTDP-4-dehydrorhamnose 3,5-epimerase: AMEC673_16850.
4) dTDP-4-dehydro-beta-L-rhamnose => dTDP-L-rhamnose. dTDP-L-rhamnose + NADP+ <=> dTDP-4-dehydro-beta-L-rhamnose + NADPH + H+ (R02777, EC 1.1.1.133). Catalysed by dTDP-4-dehydrorhamnose reductase: AMEC673_16845.

## UDP-Glc biosynthesis, Glc => UDP-Glc (module M00549, complete in this genome)
1) alpha-D-Glucose => alpha-D-Glucose 6-phosphate. ATP + alpha-D-Glucose <=> ADP + alpha-D-Glucose 6-phosphate (R01786, EC 2.7.1.2). Catalysed by glucokinase: AMEC673_11530.
2) alpha-D-Glucose 6-phosphate => D-Glucose 1-phosphate. D-Glucose 1-phosphate <=> alpha-D-Glucose 6-phosphate (R00959, EC 5.4.2.2). Catalysed by phosphoglucomutase: AMEC673_07030.
3) D-Glucose 1-phosphate => UDP-glucose. UTP + D-Glucose 1-phosphate <=> Diphosphate + UDP-glucose (R00289, EC 2.7.7.9). Catalysed by UTP--glucose-1-phosphate uridylyltransferase: AMEC673_04460.

## GDP-Man biosynthesis, Fru-6P => GDP-Man (module M01000, complete in this genome)
1) D-Fructose 6-phosphate <=> D-Mannose 6-phosphate. D-Mannose 6-phosphate <=> D-Fructose 6-phosphate (R00772, EC 5.3.1.8). Catalysed by mannose-1-phosphate guanylyltransferase / mannose-6-phosphate isomerase: AMEC673_07380, AMEC673_16825.
2) D-Mannose 6-phosphate <=> D-Mannose 1-phosphate (R01818, EC 5.4.2.8). Catalysed by phosphomannomutase: AMEC673_09395.
3) D-Mannose 1-phosphate => GDP-mannose. GTP + D-Mannose 1-phosphate <=> Diphosphate + GDP-mannose (R00885, EC 2.7.7.13). Catalysed by mannose-1-phosphate guanylyltransferase: AMEC673_07380; mannose-1-phosphate guanylyltransferase / mannose-6-phosphate isomerase: AMEC673_07380, AMEC673_16825.

## UDP-Gal biosynthesis, Gal => UDP-Gal (module M00554, complete in this genome)
1) alpha-D-Galactose => alpha-D-Galactose 1-phosphate. ATP + alpha-D-Galactose <=> ADP + alpha-D-Galactose 1-phosphate (R01092, EC 2.7.1.6). Catalysed by galactokinase: AMEC673_00945.
2) alpha-D-Galactose 1-phosphate => UDP-alpha-D-galactose. UDP-glucose + alpha-D-Galactose 1-phosphate <=> D-Glucose 1-phosphate + UDP-alpha-D-galactose (R00955, EC 2.7.7.12). Catalysed by UDPglucose--hexose-1-phosphate uridylyltransferase: AMEC673_00940.

## UDP-GlcA/GalA biosynthesis, UDP-Glc => UDP-GlcA => UDP-GalA (module M00999, complete in this genome)
1) UDP-glucose => UDP-glucuronate. UDP-glucose + H2O + 2 NAD+ <=> UDP-glucuronate + 2 NADH + 2 H+ (R00286, EC 1.1.1.22). Catalysed by UDPglucose 6-dehydrogenase: AMEC673_16830.
2) UDP-glucuronate <=> UDP-D-galacturonate (R01385, EC 5.1.3.6). Catalysed by UDP-glucuronate 4-epimerase: AMEC673_13375.

## CMP-Pse5Ac7Ac biosynthesis, UDP-GlcNAc => CMP-Pse5Ac7Ac (module M01007, partly present)
1) UDP-N-acetyl-alpha-D-glucosamine => UDP-2-acetamido-2,6-dideoxy-beta-L-arabino-hexos-4-ulose. UDP-N-acetyl-alpha-D-glucosamine <=> UDP-2-acetamido-2,6-dideoxy-beta-L-arabino-hexos-4-ulose + H2O (R09697, EC 4.2.1.115). Catalysed by UDP-N-acetylglucosamine 4,6-dehydratase: AMEC673_04900.
2) UDP-2-acetamido-2,6-dideoxy-beta-L-arabino-hexos-4-ulose => UDP-4-amino-4,6-dideoxy-N-acetyl-beta-L-altrosamine. Reaction R09825. No gene is listed for this step.
3) UDP-4-amino-4,6-dideoxy-N-acetyl-beta-L-altrosamine => UDP-2,4-bis(acetamido)-2,4,6-trideoxy-beta-L-altropyranose. Reaction R09842. No gene is listed for this step.
4) UDP-2,4-bis(acetamido)-2,4,6-trideoxy-beta-L-altropyranose => 2,4-Bis(acetamido)-2,4,6-trideoxy-beta-L-altropyranose. UDP-2,4-bis(acetamido)-2,4,6-trideoxy-beta-L-altropyranose + H2O <=> 2,4-Bis(acetamido)-2,4,6-trideoxy-beta-L-altropyranose + UDP (R09834, EC 3.6.1.57). Catalysed by UDP-2,4-diacetamido-2,4,6-trideoxy-beta-L-altropyranose hydrolase: AMEC673_04865.
5) 2,4-Bis(acetamido)-2,4,6-trideoxy-beta-L-altropyranose => Pseudaminic acid. 2,4-Bis(acetamido)-2,4,6-trideoxy-beta-L-altropyranose + Phosphoenolpyruvate + H2O <=> Pseudaminic acid + Orthophosphate (R09841, EC 2.5.1.97). Catalysed by pseudaminic acid synthase: AMEC673_04890.
6) Pseudaminic acid => CMP-pseudaminic acid. Pseudaminic acid + CTP <=> CMP-pseudaminic acid + Diphosphate (R09843, EC 2.7.7.81). Catalysed by pseudaminic acid cytidylyltransferase: AMEC673_04860.

## Further reactions
  Sedoheptulose 7-phosphate <=> D-glycero-beta-D-manno-Heptose 7-phosphate (R05645, EC 5.3.1.28). Catalysed by D-sedoheptulose 7-phosphate isomerase: AMEC673_14990.
  Sedoheptulose 7-phosphate <=> D-glycero-alpha-D-manno-Heptose 7-phosphate (R09769, EC 5.3.1.28). Catalysed by D-sedoheptulose 7-phosphate isomerase: AMEC673_14990.
  1,6-Anhydro-N-acetyl-beta-muramate => N-Acetylmuramic acid 6-phosphate. ATP + 1,6-Anhydro-N-acetyl-beta-muramate + H2O <=> ADP + N-Acetylmuramic acid 6-phosphate (R12755, EC 2.7.1.170). Catalysed by anhydro-N-acetylmuramic acid kinase: anmK (AMEC673_15185).
  UDP-glucose <=> UDP-alpha-D-galactose (R00291, EC 5.1.3.2). Catalysed by UDP-glucose 4-epimerase: AMEC673_04405.
  D-Glucose 1-phosphate => ADP-glucose. ATP + D-Glucose 1-phosphate <=> Diphosphate + ADP-glucose (R00948, EC 2.7.7.27). Catalysed by glucose-1-phosphate adenylyltransferase: glgC (AMEC673_07645).
  alpha-D-Glucose 6-phosphate <=> D-Fructose 6-phosphate (R13199, EC 5.3.1.9). Catalysed by glucose-6-phosphate isomerase: pgi (AMEC673_14790).
  D-Fructose => D-Fructose 6-phosphate. ATP + D-Fructose <=> ADP + D-Fructose 6-phosphate (R00760, EC 2.7.1.4). Catalysed by fructokinase: AMEC673_17845.

## Modules complete in this genome
  CMP-KDO biosynthesis, ribulose-5P => CMP-KDO (M00063)
  UDP-Glc biosynthesis, Glc => UDP-Glc (M00549)
  UDP-Gal biosynthesis, Gal => UDP-Gal (M00554)
  dTDP-L-Rha biosynthesis, Glc-1P => dTDP-L-Rha (M00793)
  UDP-GlcNAc biosynthesis, prokaryotes, Fru-6P => UDP-GlcNAc (M00909)
  UDP-MurNAc biosynthesis, Fru-6P => UDP-MurNAc (M00995)
  UDP-GlcA/GalA biosynthesis, UDP-Glc => UDP-GlcA => UDP-GalA (M00999)
  GDP-Man biosynthesis, Fru-6P => GDP-Man (M01000)
